One subsystem of Pseudomonas_A_stutzeri_MAG_01__testmultiplegenomes_RAST_fbamodel_SEED_model (TheMEMOLab/SalmonMicrobialGenomeAtlas_SMGA), a genome-scale metabolic model of an organism or community that the file does not name: 8 reactions and 10 genes.
The model file names no subsystems; reactions are grouped by the subsystem or pathway that their identifiers have in BiGG, VMH, KEGG or MetaCyc, so a group may be only a fragment of its pathway.

1. S Lactoylglutathione hydrolase, EC 3.1.2.6
   H2O + (R)-S-Lactoylglutathione → GSH + H+ + D-Lactate  (cytosol_0)
   Genes: Pseudomonas_A_stutzeri_MAG_01__testmultiplegenomes.RAST.CDS.1288 or Pseudomonas_A_stutzeri_MAG_01__testmultiplegenomes.RAST.CDS.2400

2. S Lactoylglutathione methylglyoxal lyase isomerizing, EC 4.4.1.5
   (R)-S-Lactoylglutathione ⇌ GSH + 2-Oxopropanal  (cytosol_0)
   Genes: Pseudomonas_A_stutzeri_MAG_01__testmultiplegenomes.RAST.CDS.3545

3. Lactate NAD plus oxidoreductase, EC 1.1.1.28
   NAD + D-Lactate ⇌ NADH + Pyruvate + H+  (cytosol_0)
   Genes: Pseudomonas_A_stutzeri_MAG_01__testmultiplegenomes.RAST.CDS.789

4. ATP:pyruvate,water phosphotransferase, EC 2.7.9.2
   H2O + ATP + Pyruvate → Phosphate + AMP + Phosphoenolpyruvate + 3 H+  (cytosol_0)
   Genes: Pseudomonas_A_stutzeri_MAG_01__testmultiplegenomes.RAST.CDS.3332

5. phosphate oxaloacetate carboxy lyase adding phosphatephosphoenolpyruvate forming, EC 4.1.1.31
   Phosphate + Oxaloacetate + H+ ⇌ H2O + CO2 + Phosphoenolpyruvate  (cytosol_0)
   Genes: Pseudomonas_A_stutzeri_MAG_01__testmultiplegenomes.RAST.CDS.3276

6. acetyl CoA glyoxylate C acetyltransferase thioester hydrolysing carboxymethyl forming, EC 2.3.3.9, 4.1.3.2
   H2O + Acetyl-CoA + Glyoxalate → CoA + H+ + L-Malate  (cytosol_0)
   Genes: Pseudomonas_A_stutzeri_MAG_01__testmultiplegenomes.RAST.CDS.534 or Pseudomonas_A_stutzeri_MAG_01__testmultiplegenomes.RAST.CDS.2781

7. (S)-Malate:(acceptor) oxidoreductase, EC 1.1.5.4
   FAD + H+ + L-Malate ⇌ Oxaloacetate + FADH2  (cytosol_0)
   Genes: Pseudomonas_A_stutzeri_MAG_01__testmultiplegenomes.RAST.CDS.1000

8. (S)-Malate:NADP+ oxidoreductase(oxaloacetate-decarboxylating), EC 1.1.1.40
   NADP + L-Malate → NADPH + CO2 + Pyruvate  (cytosol_0)
   Genes: Pseudomonas_A_stutzeri_MAG_01__testmultiplegenomes.RAST.CDS.1021

Genes: Pseudomonas_A_stutzeri_MAG_01__testmultiplegenomes.RAST.CDS.1000, Pseudomonas_A_stutzeri_MAG_01__testmultiplegenomes.RAST.CDS.3332, Pseudomonas_A_stutzeri_MAG_01__testmultiplegenomes.RAST.CDS.3276, Pseudomonas_A_stutzeri_MAG_01__testmultiplegenomes.RAST.CDS.789, Pseudomonas_A_stutzeri_MAG_01__testmultiplegenomes.RAST.CDS.1021, Pseudomonas_A_stutzeri_MAG_01__testmultiplegenomes.RAST.CDS.1288, Pseudomonas_A_stutzeri_MAG_01__testmultiplegenomes.RAST.CDS.2400, Pseudomonas_A_stutzeri_MAG_01__testmultiplegenomes.RAST.CDS.534, Pseudomonas_A_stutzeri_MAG_01__testmultiplegenomes.RAST.CDS.2781, Pseudomonas_A_stutzeri_MAG_01__testmultiplegenomes.RAST.CDS.3545

Subsystem: Pyruvate metabolism